Triacylglycerol Degradation TG(18:3(6Z,9Z,12Z)/18:2(9Z,12Z)/18:3(9Z,12Z,15Z)) (SMP0013242, PW014106)

Organism: Arabidopsis thaliana
Category: Metabolite Pathway / Metabolic

Steps:
1. Water + TG(18:3(6Z,9Z,12Z)/18:2(9Z,12Z)/18:3(9Z,12Z,15Z)) => Alpha-Linolenic acid + Hydrogen Ion + DG(18:3(6Z,9Z,12Z)/18:2(9Z,12Z)/0:0); catalysed by triacylglycerol lipase (SDP1); EC 3.1.1.3
2. Water + DG(18:3(6Z,9Z,12Z)/18:2(9Z,12Z)/0:0) => Gamma-Linolenic acid + Hydrogen Ion + MG(0:0/18:2(9Z,12Z)/0:0); catalysed by diglyceride lipase (?); EC 3.1.1.34/3.1.1.79
3. MG(0:0/18:2(9Z,12Z)/0:0) => MG(18:2(9Z,12Z)/0:0/0:0); spontaneous
4. Water + MG(18:2(9Z,12Z)/0:0/0:0) => Glycerol + Linoleic acid + Hydrogen Ion; catalysed by acylhydrolase (DSEL); EC 3.1.1.23
5. Glycerol + Adenosine triphosphate <=> Adenosine diphosphate + Hydrogen Ion + Glycerol 3-phosphate; catalysed by glycerol kinase (NHO1); EC 2.7.1.30
6. Transport: Glycerol 3-phosphate [Cytosol] => Glycerol 3-phosphate [Mitochondrial Inner Membrane]; transporter: glycerol 3-phosphate transporter (?)
7. Glycerol 3-phosphate + an electron-transfer quinone => Glycerone phosphate + electron-transfer quinol; catalysed by glycerol-3-phosphate dehydrogenase (SDP6); EC 1.1.5.3

Linked pathways:
diacylglycerol and triacylglycerol biosynthesis via TG(18:3(6Z,9Z,12Z)/18:2(9Z,12Z)/18:3(9Z,12Z,15Z))

Proteins:
glycerol kinase (NHO1, Q9M8L4); acylhydrolase (DSEL, O49523); glycerol 3-phosphate transporter (?, Z0Z000); glycerol-3-phosphate dehydrogenase (SDP6, Q9SS48); diglyceride lipase (?, Z0Z000); triacylglycerol lipase (SDP1, Q9LZA6)

Metabolites:
Adenosine diphosphate; Adenosine triphosphate; Alpha-Linolenic acid; DG(18:3(6Z,9Z,12Z)/18:2(9Z,12Z)/0:0); Gamma-Linolenic acid; Glycerol; Glycerol 3-phosphate; Glycerone phosphate; Hydrogen Ion; Linoleic acid; MG(0:0/18:2(9Z,12Z)/0:0); MG(18:2(9Z,12Z)/0:0/0:0); TG(18:3(6Z,9Z,12Z)/18:2(9Z,12Z)/18:3(9Z,12Z,15Z)); Water; an electron-transfer quinone; electron-transfer quinol

Description:
In higher plants, the primary seed storage reserve is triacylglycerol rather than carbohydrates. Thus, triacylglycerol degradation is an important pathway from which plants obtain energy for growth. First, triacylglycerol lipase, an enzyme localized to the oil body (storage vacuole) membrane, catalyzes the conversion of a triglyceride into a 1,2-diglyceride. Second, the predicted enzyme diglyceride lipase (coloured orange in the image) is theorized to catalyze the conversion of a 1,2-diglyceride iinto a 2-acylglycerol. Third, a 2-acylglycerol is spontaneously converted into a 1-monoglyceride. Fourth, acylhydrolase catalyzes the conversion of a 1-monoglyceride into glycerol. Fifth, glycerol kinase catalyzes the conversion of glycerol into glycerol 3-phosphate. Sixth, glycerol-3-phosphate dehydrogenase (coloured dark green in the image), localized to the mitochondrial inner membrane, catalyzes the conversion of glycerol 3-phosphate into glycerone phosphate.

References:
PMID 22303259, PMID 21477884, PMID 14756771, PMID 12586344, PMID 11130712, PMID 27862469, PMID 11130713